L-ornithine biosynthesis I in an organism or community that the file does not name
Subsystem of 380_genome (pavan-kumar-s/community_modelling), a genome-scale metabolic model of an organism or community that the file does not name. It holds 6 reactions and 4 genes.

1. N2-Acetyl-L-ornithine amidohydrolase (rxn00469_c0), EC 3.5.1.16
   H2O + N-Acetylornithine <=> Acetate + Ornithine  (cytosol)

2. N-acetyl-L-citrulline amidohydrolase (rxn15972_c0), EC 3.5.1.16
   H2O + N-Acetyl-L-citrulline <=> Acetate + Citrulline  (cytosol)

3. N2-Acetyl-L-ornithine:2-oxoglutarate aminotransferase (rxn01637_c0), EC 2.6.1.11, 2.6.1.69
   2-Oxoglutarate + N-Acetylornithine <=> L-Glutamate + 2-Acetamido-5-oxopentanoate  (cytosol)
   Genes: NODE_19_13109_11925

4. Acetyl-CoA:L-glutamate N-acetyltransferase (rxn00192_c0), EC 2.3.1.1
   L-Glutamate + Acetyl-CoA => H+ + CoA + N-Acetyl-L-glutamate  (cytosol)
   Genes: NODE_19_15224_14037

5. ATP:N-acetyl-L-glutamate 5-phosphotransferase (rxn01917_c0), EC 2.7.2.8
   ATP + N-Acetyl-L-glutamate <=> ADP + n-acetylglutamyl-phosphate  (cytosol)
   Genes: NODE_19_13989_13135

6. N-acetyl-L-glutamate-5-semialdehyde:NADP+ 5-oxidoreductase (phosphrylating) (rxn02465_c0), EC 1.2.1.38
   Phosphate + NADP + 2-Acetamido-5-oxopentanoate <=> H+ + NADPH + n-acetylglutamyl-phosphate  (cytosol)
   Genes: NODE_19_17017_15998

Genes: NODE_19_15224_14037, NODE_19_13109_11925, NODE_19_13989_13135, NODE_19_17017_15998